One subsystem of Ruminococcus flavefaciens_17 (mohammadrezazargar/cowmunity1.0), a genome-scale metabolic model of Ruminococcus flavefaciens 17: 15 reactions and 15 genes.
The model file names no subsystems; reactions are grouped by the subsystem or pathway that their identifiers have in BiGG, VMH, KEGG or MetaCyc, so a group may be only a fragment of its pathway.

1. ATP:L-aspartate 4-phosphotransferase, EC 2.7.2.4
   ATP + L-Aspartate <=> ADP + 4-Phospho-L-aspartate  (cytosol_0)
   Genes: fig|1030842.4.peg.1385 or fig|1030842.4.peg.1692

2. L-Aspartate-4-semialdehyde:NADP+ oxidoreductase (phosphorylating), EC 1.2.1.11
   NADPH + H+ + 4-Phospho-L-aspartate => NADP + Phosphate + L-Aspartate4-semialdehyde  (cytosol_0)
   Genes: fig|1030842.4.peg.1294 or fig|1030842.4.peg.1294

3. L-Homoserine:NAD+ oxidoreductase, EC 1.1.1.3
   NAD + L-Homoserine <=> NADH + H+ + L-Aspartate4-semialdehyde  (cytosol_0)
   Genes: fig|1030842.4.peg.805 or fig|1030842.4.peg.805

4. L-Homoserine:NADP+ oxidoreductase, EC 1.1.1.3
   NADP + L-Homoserine <=> NADPH + H+ + L-Aspartate4-semialdehyde  (cytosol_0)
   Genes: fig|1030842.4.peg.805 or fig|1030842.4.peg.805

5. O-phospho-L-serine phosphohydrolase, EC 3.1.3.3
   H2O + phosphoserine => Phosphate + L-Serine  (cytosol_0)
   Genes: fig|1030842.4.peg.240

6. 5,10-Methylenetetrahydrofolate:glycine hydroxymethyltransferase, EC 2.1.2.1
   H2O + Glycine + 5-10-Methylenetetrahydrofolate <=> L-Serine + Tetrahydrofolate  (cytosol_0)
   Genes: fig|1030842.4.peg.801

7. L-serine hydro-lyase [adding 1-C-(indol-3-yl)glycerol 3-phosphate; L-tryptophan and glyceraldehyde-3-phosphate-forming], EC 4.2.1.20
   L-Serine + Indoleglycerol phosphate => H2O + L-Tryptophan + Glyceraldehyde3-phosphate  (cytosol_0)
   Genes: unknown gene and fig|1030842.4.peg.1381

8. L-serine hydro-lyase (adding hydrogen sulfide, L-cysteine-forming), EC 4.2.1.22
   L-Serine + H+ + H2S <=> H2O + L-Cysteine  (cytosol_0)
   Genes: fig|1030842.4.peg.589

9. S-aminomethyldihydrolipoylprotein:(6S)-tetrahydrofolate aminomethyltransferase (ammonia-forming), EC 2.1.2.10
   Tetrahydrofolate + S-Aminomethyldihydrolipoylprotein => NH3 + 5-10-Methylenetetrahydrofolate + Dihydrolipolprotein  (cytosol_0)
   Genes: fig|1030842.4.peg.2248

10. L-cystathionine cysteine-lyase (deaminating; 2-oxobutanoate-forming), EC 4.4.1.1
   H2O + Cystathionine => NH3 + L-Cysteine + 2-Oxobutyrate  (cytosol_0)
   Genes: fig|1030842.4.peg.588

11. ATP:(R)-glycerate 3-phosphotransferase, EC 2.7.1.31
   ATP + Glycerate <=> ADP + H+ + 3-Phosphoglycerate  (cytosol_0)
   Genes: fig|1030842.4.peg.2673 or fig|1030842.4.peg.948

12. 3-Phospho-D-glycerate:NAD+ 2-oxidoreductase, EC 1.1.1.95
   NAD + 3-Phosphoglycerate <=> NADH + H+ + 3-Phosphonooxypyruvate  (cytosol_0)
   Genes: fig|1030842.4.peg.3046

13. 3-Phosphoserine:2-oxoglutarate aminotransferase, EC 2.6.1.52
   2-Oxoglutarate + phosphoserine <=> L-Glutamate + 3-Phosphonooxypyruvate  (cytosol_0)
   Genes: fig|1030842.4.peg.3110

14. ATP:L-homoserine O-phosphotransferase, EC 2.7.1.39
   ATP + L-Homoserine <=> ADP + H+ + O-Phospho-L-homoserine  (cytosol_0)
   Genes: fig|1030842.4.peg.240

15. O-phospho-L-homoserine phosphate-lyase (adding water;L-threonine-forming), EC 4.2.3.1, 4.2.99.2
   H2O + O-Phospho-L-homoserine => Phosphate + L-Threonine  (cytosol_0)
   Genes: fig|1030842.4.peg.755

Subsystem: Glycine, serine and threonine metabolism